Pathway: Biosynthesis of siderophore group nonribosomal peptides - Bacillus cereus AH187
KEGG pathway bcr01053
Organism: Bacillus cereus AH187 (Prokaryotes > Bacteria > Bacilli > Bacillus)
Projected from a reference pathway through KEGG orthologs, so not all of it need apply to this organism.
Only part of this genome's gene assignments is listed here.
Class: Metabolism > Metabolism of terpenoids and polyketides

## Reactions
- Chorismate <=> Isochorismate (R01717, EC 5.4.4.2). Catalysed by isochorismate synthase: bacC (BCAH187_A2469); menaquinone-specific isochorismate synthase: menF (BCAH187_A4998).
- Isochorismate => (2S,3S)-2,3-Dihydro-2,3-dihydroxybenzoate. Isochorismate + H2O <=> (2S,3S)-2,3-Dihydro-2,3-dihydroxybenzoate + Pyruvate (R03037, EC 3.3.2.1). Catalysed by bifunctional isochorismate lyase / aryl carrier protein: bacB (BCAH187_A2471).
- (2S,3S)-2,3-Dihydro-2,3-dihydroxybenzoate => 2,3-Dihydroxybenzoate. (2S,3S)-2,3-Dihydro-2,3-dihydroxybenzoate + NAD+ <=> 2,3-Dihydroxybenzoate + NADH + H+ (R01505, EC 1.3.1.28). Catalysed by 2,3-dihydro-2,3-dihydroxybenzoate dehydrogenase: bacA (BCAH187_A2468).
- 2,3-Dihydroxybenzoate => Enterochelin. 6 ATP + 3 2,3-Dihydroxybenzoate + 3 L-Serine <=> Enterochelin + 6 AMP + 6 Diphosphate (R07644, EC 6.3.2.14). Catalysed by bifunctional isochorismate lyase / aryl carrier protein: bacB; 2,3-dihydroxybenzoate---[aryl-carrier protein] ligase: bacE (BCAH187_A2470).

## Other genes on the map
- bacF (BCAH187_A2472): nonribosomal peptide synthetase DhbF [K04780; EC 6.2.1.66]
